Reactions with no subsystem in Saccharomyces cerevisiae S288C (part 4 of 4)
Subsystem of GECKO model of The Consensus Genome-Scale Metabolic Model of Yeast (SchubertP/DeleteriousGenes), a genome-scale metabolic model of Saccharomyces cerevisiae S288C. It holds 1145 reactions and 1145 genes.

863. conc prot P37292 (V_PC_P37292)
   total protein pool [cytoplasm] → Serine hydroxymethyltransferase, mitochondrial [mitochondrion]
   Genes: SHM1

864. conc prot Q12040 (V_PC_Q12040)
   total protein pool → Broad-specificity phosphatase YOR283W  (cytoplasm)
   Genes: YOR283W

865. conc prot P05374 (V_PC_P05374)
   total protein pool [cytoplasm] → Phosphatidylethanolamine N-methyltransferase [endoplasmic reticulum membrane]
   Genes: CHO2

866. conc prot Q06510 (V_PC_Q06510)
   total protein pool [cytoplasm] → Tafazzin [mitochondrial membrane]
   Genes: TAZ1

867. conc prot P07257 (V_PC_P07257)
   total protein pool → Cytochrome b-c1 complex subunit 2, mitochondrial  (cytoplasm)
   Genes: QCR2

868. conc prot P32190 (V_PC_P32190)
   total protein pool → Glycerol kinase  (cytoplasm)
   Genes: GUT1

869. conc prot P28273 (V_PC_P28273)
   total protein pool → 5-oxoprolinase  (cytoplasm)
   Genes: OXP1

870. conc prot P38620 (V_PC_P38620)
   total protein pool → Ribose-phosphate pyrophosphokinase 2  (cytoplasm)
   Genes: PRS2

871. conc prot P28789 (V_PC_P28789)
   total protein pool → Porphobilinogen deaminase  (cytoplasm)
   Genes: HEM3

872. conc prot Q03653 (V_PC_Q03653)
   total protein pool [cytoplasm] → Protein EFR3 [cell envelope]
   Genes: EFR3

873. conc prot Q99190 (V_PC_Q99190)
   total protein pool [cytoplasm] → Very-long-chain enoyl-CoA reductase [endoplasmic reticulum membrane]
   Genes: TSC13

874. conc prot P33315 (V_PC_P33315)
   total protein pool → Transketolase 2  (cytoplasm)
   Genes: TKL2

875. conc prot P11412 (V_PC_P11412)
   total protein pool → Glucose-6-phosphate 1-dehydrogenase  (cytoplasm)
   Genes: ZWF1

876. conc prot P53909 (V_PC_P53909)
   total protein pool → Adenine deaminase  (cytoplasm)
   Genes: AAH1

877. conc prot P16140 (V_PC_P16140)
   total protein pool → V-type proton ATPase subunit B  (cytoplasm)
   Genes: VMA2

878. conc prot P38708 (V_PC_P38708)
   total protein pool → Putative proline--tRNA ligase YHR020W  (cytoplasm)
   Genes: YHR020W

879. conc prot P03965 (V_PC_P03965)
   total protein pool → Carbamoyl phosphate synthase arginine-specific large chain  (cytoplasm)
   Genes: CPA2

880. conc prot P0C5R9 (V_PC_P0C5R9)
   total protein pool → V-type proton ATPase subunit f  (cytoplasm)
   Genes: YPR170W-B

881. conc prot Q06178 (V_PC_Q06178)
   total protein pool → Nicotinamide/nicotinic acid mononucleotide adenylyltransferase 1  (cytoplasm)
   Genes: NMA1

882. conc prot P14742 (V_PC_P14742)
   total protein pool → Glutamine--fructose-6-phosphate aminotransferase  (cytoplasm)
   Genes: GFA1

883. conc prot Q04212 (V_PC_Q04212)
   total protein pool → D-arabinose 1-dehydrogenase  (cytoplasm)
   Genes: ARA2

884. conc prot P25578 (V_PC_P25578)
   total protein pool [cytoplasm] → CDP-diacylglycerol--glycerol-3-phosphate 3-phosphatidyltransferase [mitochondrial membrane]
   Genes: PGS1

885. conc prot P32178 (V_PC_P32178)
   total protein pool → Chorismate mutase  (cytoplasm)
   Genes: ARO7

886. conc prot Q04396 (V_PC_Q04396)
   total protein pool [cytoplasm] → Lipid phosphate phosphatase 1 [Golgi membrane]
   Genes: LPP1

887. conc prot P40029 (V_PC_P40029)
   total protein pool → Peptide methionine sulfoxide reductase  (cytoplasm)
   Genes: MXR1

888. conc prot P10356 (V_PC_P10356)
   total protein pool → Uncharacterized protein YER152C  (cytoplasm)
   Genes: YER152C

889. conc prot P31373 (V_PC_P31373)
   total protein pool → Cystathionine gamma-lyase  (cytoplasm)
   Genes: CYS3

890. conc prot P11986 (V_PC_P11986)
   total protein pool → Inositol-3-phosphate synthase  (cytoplasm)
   Genes: INO1

891. conc prot P36076 (V_PC_P36076)
   total protein pool → Coenzyme A biosynthesis protein 3  (cytoplasm)
   Genes: CAB3

892. conc prot Q12084 (V_PC_Q12084)
   total protein pool → Putative uridine kinase DAS2  (cytoplasm)
   Genes: DAS2

893. conc prot P37297 (V_PC_P37297)
   total protein pool [cytoplasm] → Phosphatidylinositol 4-kinase STT4 [cell envelope]
   Genes: STT4

894. conc prot P47164 (V_PC_P47164)
   total protein pool → Cystathionine gamma-synthase  (cytoplasm)
   Genes: STR2

895. conc prot P53008 (V_PC_P53008)
   total protein pool [cytoplasm] → Mannosyl-oligosaccharide glucosidase [endoplasmic reticulum]
   Genes: CWH41

896. conc prot P38604 (V_PC_P38604)
   total protein pool → Lanosterol synthase ERG7  (cytoplasm)
   Genes: ERG7

897. conc prot P81449 (V_PC_P81449)
   total protein pool → ATP synthase subunit e, mitochondrial  (cytoplasm)
   Genes: TIM11

898. conc prot P48525 (V_PC_P48525)
   total protein pool [cytoplasm] → Glutamate--tRNA ligase, mitochondrial [mitochondrion]
   Genes: MSE1

899. conc prot P49095 (V_PC_P49095)
   total protein pool [cytoplasm] → Glycine dehydrogenase [mitochondrion]
   Genes: GCV2

900. conc prot P36060 (V_PC_P36060)
   total protein pool [cytoplasm] → NADH-cytochrome b5 reductase 2 [mitochondrion]
   Genes: MCR1

901. conc prot P04807 (V_PC_P04807)
   total protein pool → Hexokinase-2  (cytoplasm)
   Genes: HXK2

902. conc prot Q08986 (V_PC_Q08986)
   total protein pool → S-adenosylmethionine permease SAM3  (cytoplasm)
   Genes: SAM3

903. conc prot P16622 (V_PC_P16622)
   total protein pool [cytoplasm] → Ferrochelatase, mitochondrial [mitochondrion]
   Genes: HEM15

904. conc prot P54070 (V_PC_P54070)
   total protein pool [cytoplasm] → Mannosyltransferase KTR6 [Golgi]
   Genes: KTR6

905. conc prot Q01574 (V_PC_Q01574)
   total protein pool → Acetyl-coenzyme A synthetase 1  (cytoplasm)
   Genes: ACS1

906. conc prot P0CZ17 (V_PC_P0CZ17)
   total protein pool [cytoplasm] → L-asparaginase 2-1 [extracellular]
   Genes: ASP3-1

907. conc prot P43577 (V_PC_P43577)
   total protein pool → Glucosamine 6-phosphate N-acetyltransferase  (cytoplasm)
   Genes: GNA1

908. conc prot Q08108 (V_PC_Q08108)
   total protein pool [cytoplasm] → Lysophospholipase 3 [cell envelope]
   Genes: PLB3

909. conc prot P38063 (V_PC_P38063)
   total protein pool → Ribose-phosphate pyrophosphokinase 4  (cytoplasm)
   Genes: PRS4

910. conc prot P40550 (V_PC_P40550)
   total protein pool → ATP-dependent permease PDR11  (cytoplasm)
   Genes: PDR11

911. conc prot P19881 (V_PC_P19881)
   total protein pool → Phosphoglycolate phosphatase  (cytoplasm)
   Genes: PHO13

912. conc prot P40354 (V_PC_P40354)
   total protein pool → Protein N-terminal amidase  (cytoplasm)
   Genes: NTA1

913. conc prot P42884 (V_PC_P42884)
   total protein pool → Putative aryl-alcohol dehydrogenase AAD14  (cytoplasm)
   Genes: AAD14

914. conc prot P40047 (V_PC_P40047)
   total protein pool [cytoplasm] → Aldehyde dehydrogenase 5, mitochondrial [mitochondrion]
   Genes: ALD5

915. conc prot P16467 (V_PC_P16467)
   total protein pool → Pyruvate decarboxylase isozyme 2  (cytoplasm)
   Genes: PDC5

916. conc prot P38744 (V_PC_P38744)
   total protein pool [cytoplasm] → Putative pterin-4-alpha-carbinolamine dehydratase [mitochondrion]
   Genes: MCO14

917. conc prot P32771 (V_PC_P32771)
   total protein pool → S-(hydroxymethyl)glutathione dehydrogenase  (cytoplasm)
   Genes: SFA1

918. conc prot P32837 (V_PC_P32837)
   total protein pool → GABA-specific permease  (cytoplasm)
   Genes: UGA4

919. conc prot Q06497 (V_PC_Q06497)
   total protein pool → Peroxisomal adenine nucleotide transporter 1  (cytoplasm)
   Genes: ANT1

920. conc prot P38812 (V_PC_P38812)
   total protein pool [cytoplasm] → Phosphatidylglycerophosphatase GEP4, mitochondrial [mitochondrial membrane]
   Genes: GEP4

921. conc prot P40215 (V_PC_P40215)
   total protein pool → External NADH-ubiquinone oxidoreductase 1, mitochondrial  (cytoplasm)
   Genes: NDE1

922. conc prot P04817 (V_PC_P04817)
   total protein pool → Arginine permease CAN1  (cytoplasm)
   Genes: CAN1

923. conc prot P16451 (V_PC_P16451)
   total protein pool [cytoplasm] → Pyruvate dehydrogenase complex protein X component, mitochondrial [mitochondrion]
   Genes: PDX1

924. conc prot P00431 (V_PC_P00431)
   total protein pool [cytoplasm] → Cytochrome c peroxidase, mitochondrial [mitochondrion]
   Genes: CCP1

925. conc prot P38734 (V_PC_P38734)
   total protein pool → Low-affinity methionine permease  (cytoplasm)
   Genes: MUP3

926. conc prot P48239 (V_PC_P48239)
   total protein pool [cytoplasm] → Glutathione S-transferase omega-like 1 [peroxisome]
   Genes: GTO1

927. conc prot P38693 (V_PC_P38693)
   total protein pool [cytoplasm] → Acid phosphatase PHO12 [extracellular]
   Genes: PHO12

928. conc prot Q12165 (V_PC_Q12165)
   total protein pool → ATP synthase subunit delta, mitochondrial  (cytoplasm)
   Genes: ATP16

929. conc prot Q08929 (V_PC_Q08929)
   total protein pool → Membrane-bound O-acyltransferase GUP2  (cytoplasm)
   Genes: GUP2

930. conc prot P13587 (V_PC_P13587)
   total protein pool → Sodium/potassium exporting P-type ATPase 1  (cytoplasm)
   Genes: ENA1

931. conc prot P00724 (V_PC_P00724)
   total protein pool [cytoplasm] → Invertase 2 [extracellular]
   Genes: SUC2

932. conc prot P54114 (V_PC_P54114)
   total protein pool → Aldehyde dehydrogenase [NAD(P)+] 2  (cytoplasm)
   Genes: ALD3

933. conc prot P33767 (V_PC_P33767)
   total protein pool [cytoplasm] → Dolichyl-diphosphooligosaccharide--protein glycosyltransferase subunit WBP1 [endoplasmic reticulum]
   Genes: WBP1

934. conc prot P32366 (V_PC_P32366)
   total protein pool → V-type proton ATPase subunit d  (cytoplasm)
   Genes: VMA6

935. conc prot P39726 (V_PC_P39726)
   total protein pool [cytoplasm] → Glycine cleavage system H protein, mitochondrial [mitochondrion]
   Genes: GCV3

936. conc prot P09368 (V_PC_P09368)
   total protein pool [cytoplasm] → Proline dehydrogenase, mitochondrial [mitochondrion]
   Genes: PUT1

937. conc prot P41909 (V_PC_P41909)
   total protein pool → Peroxisomal long-chain fatty acid import protein 2  (cytoplasm)
   Genes: PXA1

938. conc prot P42837 (V_PC_P42837)
   total protein pool [cytoplasm] → Polyphosphoinositide phosphatase [vacuolar membrane]
   Genes: FIG4

939. conc prot P32622 (V_PC_P32622)
   total protein pool → ATP-NADH kinase YEF1  (cytoplasm)
   Genes: YEF1

940. conc prot P04397 (V_PC_P04397)
   total protein pool → Bifunctional protein GAL10 [Includes: UDP-glucose 4-epimerase  (cytoplasm)
   Genes: GAL10

941. conc prot P06633 (V_PC_P06633)
   total protein pool → Imidazoleglycerol-phosphate dehydratase  (cytoplasm)
   Genes: HIS3

942. conc prot P16861 (V_PC_P16861)
   total protein pool → ATP-dependent 6-phosphofructokinase subunit alpha  (cytoplasm)
   Genes: PFK1

943. conc prot P43571 (V_PC_P43571)
   total protein pool [cytoplasm] → GPI inositol-deacylase [endoplasmic reticulum]
   Genes: BST1

944. conc prot P39683 (V_PC_P39683)
   total protein pool → Nicotinate phosphoribosyltransferase  (cytoplasm)
   Genes: NPT1

945. conc prot P00958 (V_PC_P00958)
   total protein pool → Methionine--tRNA ligase, cytoplasmic  (cytoplasm)
   Genes: MES1

946. conc prot Q99258 (V_PC_Q99258)
   total protein pool → 3,4-dihydroxy-2-butanone 4-phosphate synthase  (cytoplasm)
   Genes: RIB3

947. conc prot P39525 (V_PC_P39525)
   total protein pool [cytoplasm] → 3-oxoacyl-[acyl-carrier-protein] synthase homolog [mitochondrion]
   Genes: CEM1

948. conc prot P53746 (V_PC_P53746)
   total protein pool → Ferric reductase transmembrane component 4  (cytoplasm)
   Genes: FRE4

949. conc prot P36136 (V_PC_P36136)
   total protein pool → Sedoheptulose 1,7-bisphosphatase  (cytoplasm)
   Genes: SHB17

950. conc prot P41921 (V_PC_P41921)
   total protein pool [cytoplasm] → Glutathione reductase [mitochondrion]
   Genes: GLR1

951. conc prot P07991 (V_PC_P07991)
   total protein pool → Ornithine aminotransferase  (cytoplasm)
   Genes: CAR2

952. conc prot Q04895 (V_PC_Q04895)
   total protein pool → Allantoin permease  (cytoplasm)
   Genes: DAL4

953. conc prot P36126 (V_PC_P36126)
   total protein pool [cytoplasm] → Phospholipase D1 [cell envelope]
   Genes: SPO14

954. conc prot P10659 (V_PC_P10659)
   total protein pool → S-adenosylmethionine synthase 1  (cytoplasm)
   Genes: SAM1

955. conc prot P48836 (V_PC_P48836)
   total protein pool → V-type proton ATPase subunit G  (cytoplasm)
   Genes: VMA10

956. conc prot P48813 (V_PC_P48813)
   total protein pool → High-affinity glutamine permease  (cytoplasm)
   Genes: GNP1

957. conc prot P40011 (V_PC_P40011)
   total protein pool → 4-hydroxy-4-methyl-2-oxoglutarate aldolase  (cytoplasm)
   Genes: YER010C

958. conc prot P38791 (V_PC_P38791)
   total protein pool → Deoxyhypusine synthase  (cytoplasm)
   Genes: DYS1

959. conc prot P38149 (V_PC_P38149)
   total protein pool → Probable di- and tripeptidase DUG2  (cytoplasm)
   Genes: DUG2

960. conc prot P09938 (V_PC_P09938)
   total protein pool → Ribonucleoside-diphosphate reductase small chain 1  (cytoplasm)
   Genes: RNR2

961. conc prot P38986 (V_PC_P38986)
   total protein pool → L-asparaginase 1  (cytoplasm)
   Genes: ASP1

962. conc prot Q04430 (V_PC_Q04430)
   total protein pool → Pantothenate kinase CAB1  (cytoplasm)
   Genes: CAB1

963. conc prot P17898 (V_PC_P17898)
   total protein pool [cytoplasm] → Cholinephosphotransferase 1 [endoplasmic reticulum membrane]
   Genes: CPT1

964. conc prot P15703 (V_PC_P15703)
   total protein pool [cytoplasm] → Glucan 1,3-beta-glucosidase [extracellular]
   Genes: BGL2

965. conc prot P00560 (V_PC_P00560)
   total protein pool → Phosphoglycerate kinase  (cytoplasm)
   Genes: PGK1

966. conc prot P23254 (V_PC_P23254)
   total protein pool → Transketolase 1  (cytoplasm)
   Genes: TKL1

967. conc prot P38085 (V_PC_P38085)
   total protein pool → Valine/tyrosine/tryptophan amino-acid permease 1  (cytoplasm)
   Genes: TAT1

968. conc prot P32610 (V_PC_P32610)
   total protein pool → V-type proton ATPase subunit D  (cytoplasm)
   Genes: VMA8

969. conc prot P23900 (V_PC_P23900)
   total protein pool → Glycerol uptake/efflux facilitator protein  (cytoplasm)
   Genes: FPS1

970. conc prot P61829 (V_PC_P61829)
   total protein pool → ATP synthase subunit 9, mitochondrial  (cytoplasm)
   Genes: OLI1

971. conc prot P47169 (V_PC_P47169)
   total protein pool → Sulfite reductase [NADPH] subunit beta  (cytoplasm)
   Genes: MET5

972. conc prot Q08361 (V_PC_Q08361)
   total protein pool → Putative aryl-alcohol dehydrogenase AAD15  (cytoplasm)
   Genes: AAD15

973. conc prot P14843 (V_PC_P14843)
   total protein pool → Phospho-2-dehydro-3-deoxyheptonate aldolase, phenylalanine-inhibited  (cytoplasm)
   Genes: ARO3

974. conc prot P38360 (V_PC_P38360)
   total protein pool → P-type cation-transporting ATPase  (cytoplasm)
   Genes: PCA1

975. conc prot P38697 (V_PC_P38697)
   total protein pool → Inosine-5'-monophosphate dehydrogenase 2  (cytoplasm)
   Genes: IMD2

976. conc prot Q12428 (V_PC_Q12428)
   total protein pool [cytoplasm] → Probable 2-methylcitrate dehydratase [mitochondrion]
   Genes: PDH1

977. conc prot Q12119 (V_PC_Q12119)
   total protein pool → Purine-cytosine permease FCY22  (cytoplasm)
   Genes: FCY22

978. conc prot Q06350 (V_PC_Q06350)
   total protein pool → Sporulation-specific chitinase 2  (cytoplasm)
   Genes: CTS2

979. conc prot P19807 (V_PC_P19807)
   total protein pool → Choline transporter  (cytoplasm)
   Genes: HNM1

980. conc prot P47039 (V_PC_P47039)
   total protein pool → Probable kynurenine--oxoglutarate transaminase BNA3  (cytoplasm)
   Genes: BNA3

981. conc prot P39986 (V_PC_P39986)
   total protein pool → Endoplasmic reticulum transmembrane helix translocase  (cytoplasm)
   Genes: SPF1

982. conc prot P42833 (V_PC_P42833)
   total protein pool → Hexose transporter HXT14  (cytoplasm)
   Genes: HXT14

983. conc prot P38358 (V_PC_P38358)
   total protein pool → Vacuolar basic amino acid transporter 2  (cytoplasm)
   Genes: VBA2

984. conc prot P07258 (V_PC_P07258)
   total protein pool → Carbamoyl phosphate synthase arginine-specific small chain  (cytoplasm)
   Genes: CPA1

985. conc prot P50264 (V_PC_P50264)
   total protein pool → Polyamine oxidase FMS1  (cytoplasm)
   Genes: FMS1

986. conc prot P38875 (V_PC_P38875)
   total protein pool [cytoplasm] → GPI transamidase component GPI16 [endoplasmic reticulum]
   Genes: GPI16

987. conc prot P07277 (V_PC_P07277)
   total protein pool → Mevalonate kinase  (cytoplasm)
   Genes: ERG12

988. conc prot Q12256 (V_PC_Q12256)
   total protein pool → Polyamine transporter 4  (cytoplasm)
   Genes: TPO4

989. conc prot P22219 (V_PC_P22219)
   total protein pool [cytoplasm] → Serine/threonine-protein kinase VPS15 [vacuolar membrane]
   Genes: VPS15

990. conc prot P06197 (V_PC_P06197)
   total protein pool [cytoplasm] → CDP-diacylglycerol--inositol 3-phosphatidyltransferase [endoplasmic reticulum membrane]
   Genes: PIS1

991. conc prot P25576 (V_PC_P25576)
   total protein pool → Nicotinamide mononucleotide adenylyltransferase  (cytoplasm)
   Genes: POF1

992. conc prot P00401 (V_PC_P00401)
   total protein pool → Cytochrome c oxidase subunit 1  (cytoplasm)
   Genes: COX1

993. conc prot P25568 (V_PC_P25568)
   total protein pool → Autophagy-related protein 22  (cytoplasm)
   Genes: ATG22

994. conc prot P00425 (V_PC_P00425)
   total protein pool → Cytochrome c oxidase subunit 5B, mitochondrial  (cytoplasm)
   Genes: COX5B

995. conc prot Q02896 (V_PC_Q02896)
   total protein pool [cytoplasm] → Alkaline ceramidase YDC1 [endoplasmic reticulum]
   Genes: YDC1

996. conc prot P37254 (V_PC_P37254)
   total protein pool → Aminodeoxychorismate synthase  (cytoplasm)
   Genes: ABZ1

997. conc prot P05373 (V_PC_P05373)
   total protein pool → Delta-aminolevulinic acid dehydratase  (cytoplasm)
   Genes: HEM2

998. conc prot P31381 (V_PC_P31381)
   total protein pool → Nucleoside transporter FUN26  (cytoplasm)
   Genes: FUN26

999. conc prot P49017 (V_PC_P49017)
   total protein pool [cytoplasm] → 2-methoxy-6-polyprenyl-1,4-benzoquinol methylase, mitochondrial [mitochondrion]
   Genes: COQ5

1000. conc prot P32842 (V_PC_P32842)
   total protein pool → V-type proton ATPase subunit c'  (cytoplasm)
   Genes: VMA11

1001. conc prot P32563 (V_PC_P32563)
   total protein pool → V-type proton ATPase subunit a, vacuolar isoform  (cytoplasm)
   Genes: VPH1

1002. conc prot P40857 (V_PC_P40857)
   total protein pool [cytoplasm] → Very-long-chain [endoplasmic reticulum membrane]
   Genes: PHS1

1003. conc prot P47082 (V_PC_P47082)
   total protein pool → Vacuolar amino acid transporter 1  (cytoplasm)
   Genes: AVT1

1004. conc prot P07255 (V_PC_P07255)
   total protein pool → Cytochrome c oxidase subunit 9, mitochondrial  (cytoplasm)
   Genes: COX9

1005. conc prot Q12010 (V_PC_Q12010)
   total protein pool → Vacuolar lysine transporter YPQ1  (cytoplasm)
   Genes: YPQ1

1006. conc prot P00128 (V_PC_P00128)
   total protein pool → Cytochrome b-c1 complex subunit 7, mitochondrial  (cytoplasm)
   Genes: QCR7

1007. conc prot P41939 (V_PC_P41939)
   total protein pool → Isocitrate dehydrogenase [NADP] cytoplasmic  (cytoplasm)
   Genes: IDP2

1008. conc prot P40581 (V_PC_P40581)
   total protein pool → Glutathione peroxidase-like peroxiredoxin HYR1  (cytoplasm)
   Genes: HYR1

1009. conc prot P40553 (V_PC_P40553)
   total protein pool [cytoplasm] → Peroxiredoxin DOT5 [nucleus]
   Genes: DOT5

1010. conc prot Q01217 (V_PC_Q01217)
   total protein pool [cytoplasm] → Protein ARG5,6, mitochondrial [Cleaved into: N-acetyl-gamma-glutamyl-phosphate reductase [mitochondrion]
   Genes: ARG56

1011. conc prot P38270 (V_PC_P38270)
   total protein pool [cytoplasm] → Autophagy-related protein 14 [vacuolar membrane]
   Genes: ATG14

1012. conc prot P43619 (V_PC_P43619)
   total protein pool → Nicotinate-nucleotide pyrophosphorylase  (cytoplasm)
   Genes: BNA6

1013. conc prot P47026 (V_PC_P47026)
   total protein pool [cytoplasm] → GPI-anchored wall transfer protein 1 [endoplasmic reticulum]
   Genes: GWT1

1014. conc prot P20107 (V_PC_P20107)
   total protein pool [cytoplasm] → Vacuolar zinc transporter ZRC1 [mitochondrion]
   Genes: ZRC1

1015. conc prot Q3E790 (V_PC_Q3E790)
   total protein pool [cytoplasm] → Serine palmitoyltransferase-regulating protein TSC3 [endoplasmic reticulum]
   Genes: TSC3

1016. conc prot Q12289 (V_PC_Q12289)
   total protein pool → Mitochondrial carnitine carrier  (cytoplasm)
   Genes: CRC1

1017. conc prot Q05874 (V_PC_Q05874)
   total protein pool → Protein N-terminal and lysine N-methyltransferase EFM7  (cytoplasm)
   Genes: NNT1

1018. conc prot P39109 (V_PC_P39109)
   total protein pool → Metal resistance protein YCF1  (cytoplasm)
   Genes: YCF1

1019. conc prot P43581 (V_PC_P43581)
   total protein pool → Hexose transporter HXT10  (cytoplasm)
   Genes: HXT10

1020. conc prot P53037 (V_PC_P53037)
   total protein pool [cytoplasm] → Phosphatidylserine decarboxylase proenzyme 2 [Golgi membrane]
   Genes: PSD2

1021. conc prot P31688 (V_PC_P31688)
   total protein pool → Trehalose-phosphatase  (cytoplasm)
   Genes: TPS2

1022. conc prot P0CW40 (V_PC_P0CW40)
   total protein pool → Oligo-1,6-glucosidase IMA3  (cytoplasm)
   Genes: IMA3

1023. conc prot P35202 (V_PC_P35202)
   total protein pool → Thiamine pyrophosphokinase  (cytoplasm)
   Genes: THI80

1024. conc prot P40495 (V_PC_P40495)
   total protein pool [cytoplasm] → Homoisocitrate dehydrogenase, mitochondrial [mitochondrion]
   Genes: LYS12

1025. conc prot P54854 (V_PC_P54854)
   total protein pool → Hexose transporter HXT15  (cytoplasm)
   Genes: HXT15

1026. conc prot P53144 (V_PC_P53144)
   total protein pool → 5'-deoxynucleotidase YGK1  (cytoplasm)
   Genes: YGK1

1027. conc prot P40433 (V_PC_P40433)
   total protein pool → 6-phosphofructo-2-kinase 1  (cytoplasm)
   Genes: PFK26

1028. conc prot P41815 (V_PC_P41815)
   total protein pool → Valine amino-acid permease  (cytoplasm)
   Genes: BAP3

1029. conc prot P32316 (V_PC_P32316)
   total protein pool [cytoplasm] → Acetyl-CoA hydrolase [mitochondrion]
   Genes: ACH1

1030. conc prot Q04902 (V_PC_Q04902)
   total protein pool → Probable glutathione-independent glyoxalase SNO4  (cytoplasm)
   Genes: SNO4

1031. conc prot P38995 (V_PC_P38995)
   total protein pool → Copper-transporting ATPase  (cytoplasm)
   Genes: CCC2

1032. conc prot P39012 (V_PC_P39012)
   total protein pool [cytoplasm] → GPI transamidase component GAA1 [endoplasmic reticulum]
   Genes: GAA1

1033. conc prot P36007 (V_PC_P36007)
   total protein pool → L-threo-3-hydroxyaspartate ammonia-lyase  (cytoplasm)
   Genes: SRY1

1034. conc prot Q06685 (V_PC_Q06685)
   total protein pool → Inositol hexakisphosphate and diphosphoinositol-pentakisphosphate kinase  (cytoplasm)
   Genes: VIP1

1035. conc prot Q06494 (V_PC_Q06494)
   total protein pool → Putative pyridoxal reductase  (cytoplasm)
   Genes: YPR127W

1036. conc prot P05150 (V_PC_P05150)
   total protein pool → Ornithine carbamoyltransferase  (cytoplasm)
   Genes: ARG3

1037. conc prot Q06625 (V_PC_Q06625)
   total protein pool → Glycogen debranching enzyme  (cytoplasm)
   Genes: GDB1

1038. conc prot Q02046 (V_PC_Q02046)
   total protein pool → Methylenetetrahydrofolate dehydrogenase [NAD(+)]  (cytoplasm)
   Genes: MTD1

1039. conc prot Q12436 (V_PC_Q12436)
   total protein pool → Low-affinity zinc transporter ZRT2  (cytoplasm)
   Genes: ZRT2

1040. conc prot Q08742 (V_PC_Q08742)
   total protein pool [cytoplasm] → Thiosulfate sulfurtransferase RDL2, mitochondrial [mitochondrion]
   Genes: RDL2

1041. conc prot Q12674 (V_PC_Q12674)
   total protein pool [cytoplasm] → Probable phospholipid-transporting ATPase DNF3 [endoplasmic reticulum membrane]
   Genes: DNF3

1042. conc prot P40464 (V_PC_P40464)
   total protein pool → Mitochondrial FAD carrier protein FLX1  (cytoplasm)
   Genes: FLX1

1043. conc prot P00424 (V_PC_P00424)
   total protein pool → Cytochrome c oxidase subunit 5A, mitochondrial  (cytoplasm)
   Genes: COX5A

1044. conc prot Q07993 (V_PC_Q07993)
   total protein pool → D-xylulose reductase  (cytoplasm)
   Genes: XYL2

1045. conc prot P53753 (V_PC_P53753)
   total protein pool [cytoplasm] → Glucan endo-1,3-beta-D-glucosidase 1 [extracellular]
   Genes: DSE4

1046. conc prot P32799 (V_PC_P32799)
   total protein pool → Cytochrome c oxidase subunit 13, mitochondrial  (cytoplasm)
   Genes: COX13

1047. conc prot P14020 (V_PC_P14020)
   total protein pool → Dolichol-phosphate mannosyltransferase  (cytoplasm)
   Genes: DPM1

1048. conc prot Q04409 (V_PC_Q04409)
   total protein pool → Putative glucokinase-2  (cytoplasm)
   Genes: EMI2

1049. conc prot P22133 (V_PC_P22133)
   total protein pool → Malate dehydrogenase, cytoplasmic  (cytoplasm)
   Genes: MDH2

1050. conc prot P32528 (V_PC_P32528)
   total protein pool → Urea amidolyase [Includes: Urea carboxylase  (cytoplasm)
   Genes: DUR12

1051. conc prot P38988 (V_PC_P38988)
   total protein pool → Mitochondrial GTP/GDP carrier protein 1  (cytoplasm)
   Genes: GGC1

1052. conc prot P00635 (V_PC_P00635)
   total protein pool [cytoplasm] → Repressible acid phosphatase [extracellular]
   Genes: PHO5

1053. conc prot P23585 (V_PC_P23585)
   total protein pool → High-affinity glucose transporter HXT2  (cytoplasm)
   Genes: HXT2

1054. conc prot P53306 (V_PC_P53306)
   total protein pool → Phosphatidylinositol N-acetylglucosaminyltransferase subunit GPI1  (cytoplasm)
   Genes: GPI1

1055. conc prot P38084 (V_PC_P38084)
   total protein pool → Leu/Val/Ile amino-acid permease  (cytoplasm)
   Genes: BAP2

1056. conc prot P43550 (V_PC_P43550)
   total protein pool → Dihydroxyacetone kinase 2  (cytoplasm)
   Genes: DAK2

1057. conc prot Q08908 (V_PC_Q08908)
   total protein pool → Ferric reductase transmembrane component 5  (cytoplasm)
   Genes: FRE5

1058. conc prot P38122 (V_PC_P38122)
   total protein pool [cytoplasm] → 3-methyl-2-oxobutanoate hydroxymethyltransferase [mitochondrion]
   Genes: ECM31

1059. conc prot Q03262 (V_PC_Q03262)
   total protein pool → Phosphoribomutase  (cytoplasm)
   Genes: PRM15

1060. conc prot P38130 (V_PC_P38130)
   total protein pool [cytoplasm] → Probable mannosyltransferase KTR3 [Golgi]
   Genes: KTR3

1061. conc prot P32796 (V_PC_P32796)
   total protein pool [cytoplasm] → Carnitine O-acetyltransferase, mitochondrial [mitochondrion]
   Genes: CAT2

1062. conc prot P53688 (V_PC_P53688)
   total protein pool [cytoplasm] → NAD-dependent histone deacetylase HST4 [nucleus]
   Genes: HST4

1063. conc prot P05030 (V_PC_P05030)
   total protein pool → Plasma membrane ATPase 1  (cytoplasm)
   Genes: PMA1

1064. conc prot P25345 (V_PC_P25345)
   total protein pool [cytoplasm] → Asparagine--tRNA ligase, mitochondrial [mitochondrion]
   Genes: SLM5

1065. conc prot P34756 (V_PC_P34756)
   total protein pool [cytoplasm] → 1-phosphatidylinositol 3-phosphate 5-kinase FAB1 [vacuolar membrane]
   Genes: FAB1

1066. conc prot Q12375 (V_PC_Q12375)
   total protein pool → Mitochondrial ornithine transporter 1  (cytoplasm)
   Genes: ORT1

1067. conc prot Q12525 (V_PC_Q12525)
   total protein pool → Homocysteine S-methyltransferase 1  (cytoplasm)
   Genes: MHT1

1068. conc prot P18900 (V_PC_P18900)
   total protein pool [cytoplasm] → Hexaprenyl pyrophosphate synthase, mitochondrial [mitochondrion]
   Genes: COQ1

1069. conc prot P25297 (V_PC_P25297)
   total protein pool → Inorganic phosphate transporter PHO84  (cytoplasm)
   Genes: PHO84

1070. conc prot P07170 (V_PC_P07170)
   total protein pool → Adenylate kinase  (cytoplasm)
   Genes: ADK1

1071. conc prot P33300 (V_PC_P33300)
   total protein pool [cytoplasm] → Mannosyl phosphorylinositol ceramide synthase SUR1 [Golgi]
   Genes: SUR1

1072. conc prot P40009 (V_PC_P40009)
   total protein pool → Golgi apyrase  (cytoplasm)
   Genes: YND1

1073. conc prot Q12471 (V_PC_Q12471)
   total protein pool → 6-phosphofructo-2-kinase 2  (cytoplasm)
   Genes: PFK27

1074. conc prot Q04432 (V_PC_Q04432)
   total protein pool → Glutathione-independent glyoxalase HSP31  (cytoplasm)
   Genes: HSP31

1075. conc prot P53896 (V_PC_P53896)
   total protein pool [cytoplasm] → GPI mannosyltransferase 2 subunit PGA1 [endoplasmic reticulum]
   Genes: PGA1

1076. conc prot Q05919 (V_PC_Q05919)
   total protein pool [cytoplasm] → Vacuolar protein sorting-associated protein 38 [vacuolar membrane]
   Genes: VPS38

1077. conc prot P32579 (V_PC_P32579)
   total protein pool → Threonylcarbamoyl-AMP synthase  (cytoplasm)
   Genes: SUA5

1078. conc prot Q06508 (V_PC_Q06508)
   total protein pool [cytoplasm] → Lysophosphatidic acid:oleoyl-CoA acyltransferase 1 [endoplasmic reticulum membrane]
   Genes: LOA1

1079. conc prot P10174 (V_PC_P10174)
   total protein pool → Cytochrome c oxidase subunit 7, mitochondrial  (cytoplasm)
   Genes: COX7

1080. conc prot P53950 (V_PC_P53950)
   total protein pool [cytoplasm] → Vacuolar segregation protein 7 [vacuolar membrane]
   Genes: VAC7

1081. conc prot P41277 (V_PC_P41277)
   total protein pool → Glycerol-1-phosphate phosphohydrolase 1  (cytoplasm)
   Genes: GPP1

1082. conc prot P38840 (V_PC_P38840)
   total protein pool → Aromatic amino acid aminotransferase 2  (cytoplasm)
   Genes: ARO9

1083. conc prot P40106 (V_PC_P40106)
   total protein pool → Glycerol-1-phosphate phosphohydrolase 2  (cytoplasm)
   Genes: GPP2

1084. conc prot P21592 (V_PC_P21592)
   total protein pool [cytoplasm] → Protoheme IX farnesyltransferase, mitochondrial [mitochondrion]
   Genes: COX10

1085. conc prot P38967 (V_PC_P38967)
   total protein pool → Tryptophan permease  (cytoplasm)
   Genes: TAT2

1086. conc prot P39004 (V_PC_P39004)
   total protein pool → High-affinity hexose transporter HXT7  (cytoplasm)
   Genes: HXT7

1087. conc prot P38703 (V_PC_P38703)
   total protein pool [cytoplasm] → Ceramide synthase LAG1 [endoplasmic reticulum]
   Genes: LAG1

1088. conc prot P21672 (V_PC_P21672)
   total protein pool → Ribonucleoside-diphosphate reductase large chain 2  (cytoplasm)
   Genes: RNR3

1089. conc prot P32466 (V_PC_P32466)
   total protein pool → Low-affinity glucose transporter HXT3  (cytoplasm)
   Genes: HXT3

1090. conc prot Q06405 (V_PC_Q06405)
   total protein pool → ATP synthase subunit f, mitochondrial  (cytoplasm)
   Genes: ATP17

1091. conc prot P40471 (V_PC_P40471)
   total protein pool [cytoplasm] → NADPH-dependent 1-acyldihydroxyacetone phosphate reductase [endoplasmic reticulum membrane]
   Genes: AYR1

1092. conc prot P43567 (V_PC_P43567)
   total protein pool → Alanine--glyoxylate aminotransferase 1  (cytoplasm)
   Genes: AGX1

1093. conc prot P53206 (V_PC_P53206)
   total protein pool [cytoplasm] → Putative mitochondrial cysteine synthase [mitochondrion]
   Genes: MCY1

1094. conc prot Q12349 (V_PC_Q12349)
   total protein pool → ATP synthase subunit H, mitochondrial  (cytoplasm)
   Genes: ATP14

1095. conc prot P38992 (V_PC_P38992)
   total protein pool [cytoplasm] → Sphingolipid C4-hydroxylase SUR2 [endoplasmic reticulum]
   Genes: SUR2

1096. conc prot P38818 (V_PC_P38818)
   total protein pool → Cytochrome c lysine N-methyltransferase 1  (cytoplasm)
   Genes: CTM1

1097. conc prot Q12122 (V_PC_Q12122)
   total protein pool [cytoplasm] → Homocitrate synthase, mitochondrial [nucleus]
   Genes: LYS21

1098. conc prot P40086 (V_PC_P40086)
   total protein pool [cytoplasm] → Heme A synthase COX15 [mitochondrion]
   Genes: COX15

1099. conc prot P07347 (V_PC_P07347)
   total protein pool → N-terminal acetyltransferase A complex catalytic subunit ARD1  (cytoplasm)
   Genes: ARD1

1100. conc prot P38999 (V_PC_P38999)
   total protein pool → Saccharopine dehydrogenase [NADP(+), L-glutamate-forming]  (cytoplasm)
   Genes: LYS9

1101. conc prot P07259 (V_PC_P07259)
   total protein pool → Multifunctional protein URA2  (cytoplasm)
   Genes: URA2

1102. conc prot P12683 (V_PC_P12683)
   total protein pool → 3-hydroxy-3-methylglutaryl-coenzyme A reductase 1  (cytoplasm)
   Genes: HMG1

1103. conc prot P38142 (V_PC_P38142)
   total protein pool → Probable metabolite transport protein YBR241C  (cytoplasm)
   Genes: VVS1

1104. conc prot Q00711 (V_PC_Q00711)
   total protein pool [cytoplasm] → Succinate dehydrogenase [ubiquinone] flavoprotein subunit, mitochondrial [mitochondrion]
   Genes: SDH1

1105. conc prot P13181 (V_PC_P13181)
   total protein pool → Galactose transporter  (cytoplasm)
   Genes: GAL2

1106. conc prot P28272 (V_PC_P28272)
   total protein pool → Dihydroorotate dehydrogenase  (cytoplasm)
   Genes: URA1

1107. conc prot P38113 (V_PC_P38113)
   total protein pool → Alcohol dehydrogenase 5  (cytoplasm)
   Genes: ADH5

1108. conc prot P41734 (V_PC_P41734)
   total protein pool → Isoamyl acetate-hydrolyzing esterase  (cytoplasm)
   Genes: IAH1

1109. conc prot P06169 (V_PC_P06169)
   total protein pool → Pyruvate decarboxylase isozyme 1  (cytoplasm)
   Genes: PDC1

1110. conc prot P32804 (V_PC_P32804)
   total protein pool → High-affinity zinc transporter ZRT1  (cytoplasm)
   Genes: ZRT1

1111. conc prot Q12074 (V_PC_Q12074)
   total protein pool → Spermidine synthase SPE3  (cytoplasm)
   Genes: SPE3

1112. conc prot P05694 (V_PC_P05694)
   total protein pool → 5-methyltetrahydropteroyltriglutamate--homocysteine methyltransferase  (cytoplasm)
   Genes: MET6

1113. conc prot P53388 (V_PC_P53388)
   total protein pool → Dicarboxylic amino acid permease  (cytoplasm)
   Genes: DIP5

1114. conc prot P35731 (V_PC_P35731)
   total protein pool [cytoplasm] → 3-oxoacyl-[acyl-carrier-protein] reductase [mitochondrion]
   Genes: OAR1

1115. conc prot P40459 (V_PC_P40459)
   total protein pool → Pantoate--beta-alanine ligase  (cytoplasm)
   Genes: PAN6

1116. conc prot P22434 (V_PC_P22434)
   total protein pool → 3',5'-cyclic-nucleotide phosphodiesterase 1  (cytoplasm)
   Genes: PDE1

1117. conc prot P40025 (V_PC_P40025)
   total protein pool → Phosphate metabolism protein 8  (cytoplasm)
   Genes: PHM8

1118. conc prot P21373 (V_PC_P21373)
   total protein pool → NAD(+) kinase  (cytoplasm)
   Genes: UTR1

1119. conc prot P32383 (V_PC_P32383)
   total protein pool → 1-phosphatidylinositol 4,5-bisphosphate phosphodiesterase 1  (cytoplasm)
   Genes: PLC1

1120. conc prot P38074 (V_PC_P38074)
   total protein pool → Protein arginine N-methyltransferase 1  (cytoplasm)
   Genes: HMT1

1121. conc prot P22289 (V_PC_P22289)
   total protein pool → Cytochrome b-c1 complex subunit 9, mitochondrial  (cytoplasm)
   Genes: QCR9

1122. conc prot Q06490 (V_PC_Q06490)
   total protein pool → Thiamine biosynthesis protein THI22  (cytoplasm)
   Genes: THI22

1123. conc prot P47912 (V_PC_P47912)
   total protein pool → Long-chain-fatty-acid--CoA ligase 4  (cytoplasm)
   Genes: FAA4

1124. conc prot Q12746 (V_PC_Q12746)
   total protein pool [cytoplasm] → Plasma membrane-associated coenzyme Q6 reductase PGA3 [mitochondrion]
   Genes: PGA3

1125. conc prot P53871 (V_PC_P53871)
   total protein pool → Probable glutamine amidotransferase DUG3  (cytoplasm)
   Genes: DUG3

1126. conc prot Q06147 (V_PC_Q06147)
   total protein pool [cytoplasm] → Sphingoid long chain base kinase 5 [endoplasmic reticulum]
   Genes: LCB5

1127. conc prot P41903 (V_PC_P41903)
   total protein pool [cytoplasm] → Peroxisomal acyl-coenzyme A thioester hydrolase 1 [peroxisome]
   Genes: TES1

1128. conc prot Q3E7B6 (V_PC_Q3E7B6)
   total protein pool → V-type proton ATPase subunit e  (cytoplasm)
   Genes: VMA9

1129. conc prot P31116 (V_PC_P31116)
   total protein pool → Homoserine dehydrogenase  (cytoplasm)
   Genes: HOM6

1130. conc prot P21954 (V_PC_P21954)
   total protein pool [cytoplasm] → Isocitrate dehydrogenase [NADP], mitochondrial [mitochondrion]
   Genes: IDP1

1131. conc prot P36029 (V_PC_P36029)
   total protein pool → Polyamine transporter TPO5  (cytoplasm)
   Genes: TPO5

1132. conc prot P09950 (V_PC_P09950)
   total protein pool [cytoplasm] → 5-aminolevulinate synthase, mitochondrial [mitochondrion]
   Genes: HEM1

1133. conc prot P07263 (V_PC_P07263)
   total protein pool → Histidine--tRNA ligase, mitochondrial  (cytoplasm)
   Genes: HTS1

1134. conc prot P10614 (V_PC_P10614)
   total protein pool → Lanosterol 14-alpha demethylase CYP51  (cytoplasm)
   Genes: ERG11

1135. conc prot P0CH64 (V_PC_P0CH64)
   total protein pool → Cyanamide hydratase DDI3  (cytoplasm)
   Genes: DDI2

1136. conc prot P25374 (V_PC_P25374)
   total protein pool [cytoplasm] → Cysteine desulfurase [mitochondrion]
   Genes: NFS1

1137. conc prot P43544 (V_PC_P43544)
   total protein pool → Probable pyridoxal 5'-phosphate synthase subunit SNO3  (cytoplasm)
   Genes: SNO3

1138. conc prot Q06005 (V_PC_Q06005)
   total protein pool [cytoplasm] → Octanoyltransferase, mitochondrial [mitochondrion]
   Genes: LIP2

1139. conc prot P38790 (V_PC_P38790)
   total protein pool [cytoplasm] → Hydroxyacyl-thioester dehydratase type 2, mitochondrial [mitochondrion]
   Genes: HTD2

1140. conc prot P07245 (V_PC_P07245)
   total protein pool → C-1-tetrahydrofolate synthase, cytoplasmic  (cytoplasm)
   Genes: ADE3

1141. conc prot P27515 (V_PC_P27515)
   total protein pool → Uridine kinase  (cytoplasm)
   Genes: URK1

1142. conc prot P36107 (V_PC_P36107)
   total protein pool [cytoplasm] → Inositol phosphorylceramide synthase catalytic subunit AUR1 [Golgi]
   Genes: AUR1

1143. conc prot P32288 (V_PC_P32288)
   total protein pool → Glutamine synthetase  (cytoplasm)
   Genes: GLN1

1144. conc prot Q05931 (V_PC_Q05931)
   total protein pool [cytoplasm] → Iron-sulfur cluster biogenesis chaperone, mitochondrial [mitochondrion]
   Genes: SSQ1

1145. conc prot P38145 (V_PC_P38145)
   total protein pool → Riboflavin synthase  (cytoplasm)
   Genes: RIB5